Sulfur metabolism in Streptococcus agalactiae BSU454
Subsystem of AGORA2 Streptococcus agalactiae BSU454, a genome-scale metabolic model of Streptococcus agalactiae BSU454, version 2.01. It holds 5 reactions and 11 genes.

1. S-Alkyl-L-cysteine S-oxide alkyl-sulfenate-lyase
   S-Alkyl-L-cysteine S-oxide <=> 2-aminoacrylic acid + Alkyl sulfenate  (cytosol)
   Genes: SAG0093_RS113360 or WP_000568316.1

2. thiol-containing-reductant:hydroperoxide oxidoreductase
   2 Aryl thiol + Hydroperoxide <=> Water + alcohol + Oxidized thiol-containing reductant (R-S-S-R)  (cytosol)
   Genes: ahpC [WP_000060538.1]

3. 2-mercaptoethanesulfonate,acetoacetate:NADP+ oxidoreductase
   Acetoacetate + Coenzyme M + Nicotinamide adenine dinucleotide phosphate <=> Carbon dioxide + Nicotinamide adenine dinucleotide phosphate - reduced + 2-(2-Oxopropylthio)ethanesulfonate  (cytosol)
   Genes: WP_000272353.1

4. Thioredoxin reductase (EC 1.8.1.9)
   proton + Nicotinamide adenine dinucleotide phosphate - reduced + Oxidized thioredoxin <=> Nicotinamide adenine dinucleotide phosphate + Reduced thioredoxin  (cytosol)
   Genes: SAG0093_RS118880 or SAG0093_RS117470

5. Thiosulfate thiol sulfurtransferase
   2 Reduced glutathione + thiosulfate(2-) <=> Oxidized glutathione + Hydrogen sulfide + Sulfite  (cytosol)
   Genes: WP_000639603.1 or WP_000173347.1 or WP_000638895.1 or WP_000863501.1 or SAG0093_RS114045

Genes: SAG0093_RS113360, WP_000568316.1, ahpC, WP_000272353.1, SAG0093_RS118880, SAG0093_RS117470, WP_000639603.1, WP_000173347.1, WP_000638895.1, WP_000863501.1, SAG0093_RS114045